Pyrimidine metabolism in Methanomethylovorans hollandica (strain DSM 15978 / NBRC 107637 / DMS1)
Subsystem of Path2Models BMID000000142462, a genome-scale metabolic model of Methanomethylovorans hollandica (strain DSM 15978 / NBRC 107637 / DMS1). It holds 38 reactions and 40 genes.
The model assigns no subsystems; reactions are grouped by the KEGG pathway of their KEGG reaction, so a group may be only a fragment of its pathway. Arrows are two-way because the pipeline did not curate directions.

1. ATP:UMP phosphotransferase, EC 2.7.4.14, 2.7.4.22, 2.7.4.25, 2.7.4.4
   UDP + ADP ⇌ ATP + UMP(2-)  (intracellular)
   Genes: pyrH or cmk

2. Uridine 5'-monophosphate phosphohydrolase, EC 3.1.3.1, 3.1.3.2, 3.1.3.25, 3.1.3.31, 3.1.3.5, 3.1.4.16
   H2O + UMP(2-) ⇌ uridine + phosphate  (intracellular)
   Genes: surE

3. orotidine-5'-phosphate carboxy-lyase (UMP-forming), EC 4.1.1.23
   H(+) + orotidine 5'-phosphate(3-) ⇌ CO(2) + UMP(2-)  (intracellular)
   Genes: pyrF

4. Uridine triphosphate pyrophosphohydrolase, EC 3.1.3.31, 3.1.4.1, 3.6.1.19, 3.6.1.23, 3.6.1.8, 3.6.1.9
   H(+) + diphosphate(3-) + UMP(2-) ⇌ UTP (3-) + H2O  (intracellular)
   Genes: METHO_RS02785

5. UTP:RNA uridylyltransferase, EC 2.7.7.48, 2.7.7.52, 2.7.7.6
   diphosphate(3-) + A 3'-phosphopolynucleotide ⇌ UTP (3-) + A 3'-phosphopolynucleotide  (intracellular)
   Genes: METHO_RS02700 or spt4 or METHO_RS03475 or METHO_RS07810 or METHO_RS07820 or METHO_RS13350 or METHO_RS09185 or METHO_RS09190 or rpoB or METHO_RS09200 or rpoA2 or METHO_RS09535 or METHO_RS10725 or METHO_RS02235

6. CTP:RNA cytidylyltransferase (DNA-directed), EC 2.7.7.48, 2.7.7.6
   A 3'-phosphopolynucleotide + CTP(3-) ⇌ diphosphate(3-) + A 3'-phosphopolynucleotide  (intracellular)
   Genes: METHO_RS02700 or spt4 or METHO_RS03475 or METHO_RS07810 or METHO_RS07820 or METHO_RS13350 or METHO_RS09185 or METHO_RS09190 or rpoB or METHO_RS09200 or rpoA2 or METHO_RS09535 or METHO_RS10725 or METHO_RS02235

7. Orotidine-5'-phosphate:diphosphate phospho-alpha-D-ribosyl-transferase, EC 2.4.2.10
   orotate + 5-phosphoribosyl diphosphate ⇌ diphosphate(3-) + orotidine 5'-phosphate(3-)  (intracellular)
   Genes: pyrE or METHO_RS11175

8. Deoxycytidine triphosphate:DNA deoxynucleotidyltransferase (DNA-directed), EC 2.7.7.7
   diphosphate(3-) + DNA ⇌ dCTP(3-) + DNA  (intracellular)
   Genes: METHO_RS00015 or METHO_RS01090 or priL or METHO_RS07945

9. 2'-Deoxyuridine 5'-triphosphate:oxydized-thioredoxin 2'-oxidoreductase, EC 1.17.4.2
   thioredoxin + CTP(3-) ⇌ thioredoxin disulfide + H2O + dCTP(3-)  (intracellular)
   Genes: nrdD

10. ATP:dCDP phosphotransferase, EC 2.7.4.6
   H(+) + ATP + dCDP ⇌ dCTP(3-) + ADP  (intracellular)
   Genes: ndk

11. NADPH:oxidized-thioredoxin oxidoreductase, EC 1.6.4.5, 1.8.1.9
   H(+) + thioredoxin disulfide + NADPH ⇌ thioredoxin + NADP(+)  (intracellular)
   Genes: trxB

12. 2'-Deoxyuridine 5'-triphosphate:oxydized-thioredoxin 2'-oxidoreductase, EC 1.17.4.2
   thioredoxin disulfide + H2O + dUTP(3-) ⇌ UTP (3-) + thioredoxin  (intracellular)
   Genes: nrdD

13. ATP:UDP phosphotransferase, EC 2.7.4.6
   H(+) + UDP + ATP ⇌ UTP (3-) + ADP  (intracellular)
   Genes: ndk

14. UTP:ammonia ligase (ADP-forming), EC 6.3.4.2
   2 H(+) + CTP(3-) + ADP + phosphate ⇌ UTP (3-) + NH4(+) + ATP  (intracellular)
   Genes: pyrG

15. dCMP aminohydrolase, EC 3.5.4.12, 3.5.4.14
   H(+) + H2O + dCMP(2-) ⇌ NH4(+) + dUMP  (intracellular)
   Genes: METHO_RS09960

16. dUTP nucleotidohydrolase, EC 3.6.1.19, 3.6.1.23
   H2O + dUTP(3-) ⇌ H(+) + diphosphate(3-) + dUMP  (intracellular)
   Genes: METHO_RS01265 or METHO_RS02785

17. ATP:dUMP phosphotransferase, EC 2.7.4.14, 2.7.4.22, 2.7.4.25, 2.7.4.4, 2.7.4.9, 2.7.4.-
   dUDP + ADP ⇌ dUMP + ATP  (intracellular)
   Genes: tmk

18. 5,10-Methylenetetrahydrofolate:dUMP C-methyltransferase, EC 2.1.1.45
   (6R)-5,10-methylenetetrahydrofolate + dUMP ⇌ dTMP + dihydrofolate(2-)  (intracellular)
   Genes: METHO_RS03220

19. ATP:dTMP phosphotransferase, EC 2.7.4.12, 2.7.4.9
   dTDP + ADP ⇌ dTMP + ATP  (intracellular)
   Genes: tmk

20. Thymidylate 5'-phosphohydrolase, EC 3.1.3.35, 3.1.3.5
   H2O + dTMP ⇌ thymidine + phosphate  (intracellular)
   Genes: surE

21. thymidine:phosphate deoxy-alpha-D-ribosyltransferase, EC 2.4.2.2, 2.4.2.4
   thymidine + phosphate ⇌ thymine + 2-deoxy-alpha-D-ribose 1-phosphate(2-)  (intracellular)
   Genes: METHO_RS05535

22. deoxyuridine:orthophosphate 2-deoxy-D-ribosyltransferase, EC 2.4.2.1, 2.4.2.2, 2.4.2.23, 2.4.2.4
   2'-deoxyuridine + phosphate ⇌ uracil + 2-deoxy-alpha-D-ribose 1-phosphate(2-)  (intracellular)
   Genes: METHO_RS05535

23. deoxythymidine triphosphate:DNA deoxynucleotidyltransferase (DNA-directed), EC 2.7.7.7
   diphosphate(3-) + DNA ⇌ dTTP(3-) + DNA  (intracellular)
   Genes: METHO_RS00015 or METHO_RS01090 or priL or METHO_RS07945

24. ATP:dTDP phosphotransferase, EC 2.7.4.6
   H(+) + dTDP + ATP ⇌ dTTP(3-) + ADP  (intracellular)
   Genes: ndk

25. UTP:L-glutamine amido-ligase (ADP-forming), EC 6.3.4.2
   2 H(+) + CTP(3-) + ADP + L-glutamate + phosphate ⇌ UTP (3-) + H2O + ATP + L-glutamine zwitterion  (intracellular)
   Genes: pyrG

26. hydrogen-carbonate:L-glutamine amido-ligase (ADP-forming, carbamate-phosphorylating), EC 6.3.5.5
   H2O + 2 ATP + L-glutamine zwitterion + bicarbonate ⇌ 2 H(+) + carbamoyl phosphate(2-) + 2 ADP + L-glutamate + phosphate  (intracellular)
   Genes: carA or carB

27. carbamoyl-phosphate:L-aspartate carbamoyltransferase, EC 2.1.3.2
   H(+) + N-carbamoyl-L-aspartate(2-) + phosphate ⇌ carbamoyl phosphate(2-) + L-aspartate(1-)  (intracellular)
   Genes: pyrI or pyrB

28. (S)-dihydroorotate:fumarate oxidoreductase, EC 1.3.98.1
   orotate + succinate(2-) ⇌ (S)-dihydroorotate + fumarate(2-)  (intracellular)
   Genes: METHO_RS03965

29. (S)-dihydroorotate amidohydrolase, EC 3.5.2.3
   H2O + (S)-dihydroorotate ⇌ H(+) + N-carbamoyl-L-aspartate(2-)  (intracellular)
   Genes: METHO_RS01120

30. (S)-dihydroorotate:quinone oxidoreductase, EC 1.3.5.2
   orotate + a quinol ⇌ a quinone + (S)-dihydroorotate  (intracellular)
   Genes: METHO_RS03965

31. (S)-dihydroorotate:NAD+ oxidoreductase, EC 1.3.1.14, 1.3.3.2, 1.3.99.11
   H(+) + NADH(2-) + orotate ⇌ (S)-dihydroorotate + NAD(+)  (intracellular)
   Genes: METHO_RS03965

32. ATP:CDP phosphotransferase, EC 2.7.4.3, 2.7.4.6
   H(+) + CDP + ATP ⇌ CTP(3-) + ADP  (intracellular)
   Genes: ndk

33. ATP:CMP phosphotransferase, EC 2.7.4.14, 2.7.4.25, 2.7.4.3
   CDP + ADP ⇌ ATP + CMP  (intracellular)
   Genes: cmk

34. Cytidine-5'-monophosphate phosphohydrolase, EC 3.1.3.1, 3.1.3.2, 3.1.3.5
   H2O + CMP ⇌ cytidine + phosphate  (intracellular)
   Genes: surE

35. ATP:dCMP phosphotransferase, EC 2.7.4.14, 2.7.4.25, 2.7.4.-
   dCDP + ADP ⇌ dCMP(2-) + ATP  (intracellular)
   Genes: cmk

36. 2'-Deoxycytidine 5'-monophosphate phosphohydrolase, EC 3.1.3.-, 3.1.3.5
   H2O + dCMP(2-) ⇌ 2'-deoxycytidine + phosphate  (intracellular)
   Genes: surE

37. dCDP nucleotidohydrolase, EC 3.6.1.12, 3.6.1.15, 3.6.1.19, 3.6.1.6, 3.6.1.9
   H2O + dCDP ⇌ H(+) + dCMP(2-) + phosphate  (intracellular)
   Genes: cmk

38. ATP:dUDP phosphotransferase, EC 2.7.4.6
   H(+) + ATP + dUDP ⇌ dUTP(3-) + ADP  (intracellular)
   Genes: ndk

Genes: pyrH, cmk, carA, carB, pyrI, pyrB, METHO_RS01120, METHO_RS03965, pyrE, METHO_RS11175, METHO_RS02700, spt4, METHO_RS03475, METHO_RS07810, METHO_RS07820, METHO_RS13350, METHO_RS09185, METHO_RS09190, rpoB, METHO_RS09200, rpoA2, METHO_RS09535, METHO_RS10725, METHO_RS02235, ndk, pyrG, surE, trxB, nrdD, METHO_RS00015, METHO_RS01090, priL, METHO_RS07945, METHO_RS09960, METHO_RS01265, METHO_RS02785, tmk, METHO_RS05535, METHO_RS03220, pyrF